One subsystem of AGORA2 Escherichia coli KTE201, a genome-scale metabolic model of Escherichia coli KTE201, version 2.01: 16 reactions and 22 genes.

- 2-Deoxy-5-hydroxymethylcytidine-5-diphosphate + ATP <=> 2-Deoxy-5-hydroxymethylcytidine-5-triphosphate + ADP in the cytosol. ATP:2-deoxy-5-hydroxymethylcytidine-5-diphosphate phosphotransferase, encoded by WP_000963841.1.
- cytosine + H2O + H+ => Ammonium + uracil in the cytosol. Cytosine Deaminase (EC 3.5.4.1), encoded by WP_001443227.1 or A15C_RS11530. Rhea 20608; KEGG R00974; MetaNetX MNXR96927.
- phosphate + Uridine <=> alpha-D-Ribose 1-phosphate + uracil in the cytosol. Pyrimidine-Nucleoside Phosphorylase (Uracil) (EC 2.4.2.2, 2.4.2.3), encoded by A15C_RS13410 or WP_000045172.1. Rhea 24391; KEGG R01876; MetaNetX MNXR103377.
- dCTP + 2 H2O => dUMP + Ammonium + Diphosphate in the cytosol. dCTP aminohydrolase (dUMP-forming), encoded by WP_000553553.1 or A15C_RS02030. MetaNetX MNXR93919.
- dUMP + H2O => Deoxyuridine + phosphate in the cytosol. 5-Nucleotidase (dUMP) (EC 3.1.3.5, 3.1.3.89), encoded by (A15C_RS12840 or A15C_RS10915 or A15C_RS12845 or A15C_RS12830) or A15C_RS19440. Rhea 29358; KEGG R02102; MetaNetX MNXR102028.
- 5,6-dihydrouracil + H2O => N-carbamoyl-beta-alaninate + H+ in the cytosol. Dihydropyrimidinase (5, 6-Dihydrouracil) (EC 3.5.2.2), encoded by A15C_RS03000 or A15C_RS22815. Rhea 16124; KEGG R02269; MetaNetX MNXR97432.
- 5,6-dihydrothymine + H2O => 3-Ureidoisobutyrate + H+ in the cytosol. Dihydropyrimidinase (Dihydrothymine) (EC 3.5.2.2), encoded by A15C_RS22815 or A15C_RS03000. MetaNetX MNXR97433.
- dUTP + H2O => dUMP + H+ + Diphosphate in the cytosol. DUTP Diphosphatase (EC 3.6.1.-, 3.6.1.23, 3.6.1.9), encoded by (WP_000976070.1 or A15C_RS14520) or (WP_000892317.1 or A15C_RS17365 or WP_001305111.1). Rhea 10251; KEGG R02100; MetaNetX MNXR97822.
- 5-Methylcytosine + H2O + H+ => Ammonium + Thymine in the cytosol. 5-Methylcytosine aminohydrolase (EC 3.5.4.1), encoded by WP_001443227.1 or A15C_RS11530. MetaNetX MNXR83288.
- phosphate + Thymidine <=> 2-Deoxy-D-ribose 1-phosphate + Thymine in the cytosol. Thymidine Phosphorylase (EC 2.4.2.2, 2.4.2.4), encoded by WP_000477811.1 or A15C_RS21285. KEGG R01570; MetaNetX MNXR104887.
- H2O + UMP => phosphate + Uridine in the cytosol. 5-Nucleotidase (UMP) (EC 3.1.3.5), encoded by A15C_RS10915 or A15C_RS12840 or A15C_RS12830 or A15C_RS12845. Rhea 29362; KEGG R00963; MetaNetX MNXR102032.
- dCMP + H2O => Deoxycytidine + phosphate in the cytosol. 5-Nucleotidase (dCMP) (EC 3.1.3.5, 3.1.3.89), encoded by A15C_RS12830 or A15C_RS12845 or A15C_RS10915 or A15C_RS12840. Rhea 29366; KEGG R01664; MetaNetX MNXR102033.
- Deoxycytidine + H2O + H+ => Deoxyuridine + Ammonium in the cytosol. Deoxycytidine Deaminase (EC 3.5.4.5), encoded by (WP_000553553.1 or A15C_RS02030) or A15C_RS10705. Rhea 13436; KEGG R02485; MetaNetX MNXR97207.
- CMP + H2O => Cytidine + phosphate in the cytosol. 5-Nucleotidase (CMP) (EC 3.1.3.5, 3.1.3.91), encoded by A15C_RS12840 or A15C_RS10915 or A15C_RS12845 or A15C_RS12830. Rhea 29370; KEGG R00511; MetaNetX MNXR102034.
- Cytidine + H2O + H+ => Ammonium + Uridine in the cytosol. Cytidine Deaminase (EC 3.5.4.5), encoded by (WP_000553553.1 or A15C_RS02030) or A15C_RS10705. Rhea 16072; KEGG R01878; MetaNetX MNXR97039.
- dTMP + H2O => phosphate + Thymidine in the cytosol. 5-Nucleotidase (dTMP) (EC 3.1.3.35, 3.1.3.5, 3.1.3.89), encoded by A15C_RS12840 or A15C_RS10915 or A15C_RS12845 or A15C_RS12830. Rhea 11083; KEGG R01569; MetaNetX MNXR102035.

Subsystem: Pyrimidine catabolism